AGORA2 Lactococcus lactis subsp lactis CV56: Galactose metabolism
Organism: Lactococcus lactis subsp lactis CV56
6 reactions and 5 genes.
Reactions are grouped by the subsystem they have in other AGORA2 strains.

reaction | equation | compartment | EC | gene rule | PMID
LACZ: b-galactosidase | Water + Lactose => D-Galactose + D-glucose | cytoplasm | 3.2.1.23 | CVCAS_RS10025 | -
GALK: Galactokinase | ATP + D-Galactose => ADP + D-galactopyranose 1-phosphate + proton | cytoplasm | 2.7.1.6 | CVCAS_RS10040 | -
GALT: Galactose-1-Phosphate Uridylyltransferase | D-galactopyranose 1-phosphate + proton + UTP <=> Diphosphate + UDP-D-galactose(2-) | cytoplasm | 2.7.7.10, 2.7.7.64 | CVCAS_RS10035 | -
UDPG4E: UDPglucose 4-Epimerase | UDPglucose <=> UDP-D-galactose(2-) | cytoplasm | 5.1.3.2 | CVCAS_RS10020 | -
UGLT: UDPglucose-Hexose-1-Phosphate Uridylyltransferase | D-galactopyranose 1-phosphate + UDPglucose <=> D-Glucose 1-phosphate + UDP-D-galactose(2-) | cytoplasm | 2.7.7.12 | - | -
GALU: UTP-Glucose-1-Phosphate Uridylyltransferase | D-Glucose 1-phosphate + proton + UTP <=> Diphosphate + UDPglucose | cytoplasm | 2.7.7.9 | CVCAS_RS06680 | -